Vitamin B6 metabolism in Borrelia garinii BgVir
Subsystem of Path2Models BMID000000142324, a genome-scale metabolic model of Borrelia garinii BgVir. It holds 6 reactions and 1 gene.
The model assigns no subsystems; reactions are grouped by the KEGG pathway of their KEGG reaction, so a group may be only a fragment of its pathway. Arrows are two-way because the pipeline did not curate directions.

- H(+) + pyridoxamine 5'-phosphate(1-) + ADP <-> ATP + pyridoxaminium(1+) in the intracellular. ATP:pyridoxal 5'-phosphotransferase (EC 2.7.1.35), encoded by KK9_RS03840.
- H2O + pyridoxamine 5'-phosphate(1-) <-> pyridoxaminium(1+) + phosphate in the intracellular. pyridoxamine-5'-phosphate phosphohydrolase (EC 3.1.3.74), encoded by KK9_RS03840.
- H(+) + pyridoxine 5'-phosphate(2-) + ADP <-> ATP + pyridoxine in the intracellular. ATP:pyridoxine 5'-phosphotransferase (EC 2.7.1.-, 2.7.1.35), encoded by KK9_RS03840.
- H2O + pyridoxine 5'-phosphate(2-) <-> pyridoxine + phosphate in the intracellular. pyridoxine-5'-phosphate phosphohydrolase (EC 3.1.3.74), encoded by KK9_RS03840.
- H(+) + pyridoxal 5'-phosphate + ADP <-> ATP + pyridoxal in the intracellular. ATP:pyridoxal 5'-phosphotransferase (EC 2.7.1.35), encoded by KK9_RS03840.
- pyridoxal + phosphate <-> pyridoxal 5'-phosphate + H2O in the intracellular. pyridoxal-5'-phosphate phosphohydrolase (EC 3.1.3.74), encoded by KK9_RS03840.